One subsystem of Path2Models BMID000000140391, a genome-scale metabolic model of Hippea maritima (strain ATCC 700847 / DSM 10411 / MH2): 51 reactions and 46 genes.
The model assigns no subsystems; reactions are grouped by the KEGG pathway of their KEGG reaction, so a group may be only a fragment of its pathway. Arrows are two-way because the pipeline did not curate directions.

reaction | equation | compartment | EC | gene rule | PMID
ATP:UMP phosphotransferase | UDP + ADP ⇌ ATP + UMP(2-) | intracellular | 2.7.4.14, 2.7.4.22, 2.7.4.25, 2.7.4.4 | Hipma_1510 or Hipma_1043 or MetaCyc_GHVE_1567_MONOMER or MetaCyc_GHVE_1075_MONOMER | -
orotidine-5'-phosphate carboxy-lyase (UMP-forming) | H(+) + orotidine 5'-phosphate(3-) ⇌ CO(2) + UMP(2-) | intracellular | 4.1.1.23 | Hipma_1443 or MetaCyc_GHVE_1498_MONOMER | -
Uridine triphosphate pyrophosphohydrolase | H(+) + diphosphate(3-) + UMP(2-) ⇌ UTP (3-) + H2O | intracellular | 3.1.3.31, 3.1.4.1, 3.6.1.19, 3.6.1.23, 3.6.1.8, 3.6.1.9 | Hipma_0563 | -
UTP:RNA uridylyltransferase | diphosphate(3-) + A 3'-phosphopolynucleotide ⇌ UTP (3-) + A 3'-phosphopolynucleotide | intracellular | 2.7.7.48, 2.7.7.52, 2.7.7.6 | Hipma_0468 or Hipma_1349 or Hipma_1383 or Hipma_1384 | -
polyribonucleotide:phosphate uridylyltransferase | UDP + A 3'-phosphopolynucleotide ⇌ A 3'-phosphopolynucleotide + phosphate | intracellular | 2.7.7.8 | Hipma_1674 | -
CTP:RNA cytidylyltransferase (DNA-directed) | A 3'-phosphopolynucleotide + CTP(3-) ⇌ diphosphate(3-) + A 3'-phosphopolynucleotide | intracellular | 2.7.7.48, 2.7.7.6 | Hipma_0468 or Hipma_1349 or Hipma_1383 or Hipma_1384 | -
polyribonucleotide:phosphate cytidylyltransferase | CDP + A 3'-phosphopolynucleotide ⇌ A 3'-phosphopolynucleotide + phosphate | intracellular | 2.7.7.8 | Hipma_1674 | -
Orotidine-5'-phosphate:diphosphate phospho-alpha-D-ribosyl-transferase | orotate + 5-phosphoribosyl diphosphate ⇌ diphosphate(3-) + orotidine 5'-phosphate(3-) | intracellular | 2.4.2.10 | Hipma_1444 or MetaCyc_GHVE_1499_MONOMER | -
Deoxycytidine triphosphate:DNA deoxynucleotidyltransferase (DNA-directed) | diphosphate(3-) + DNA ⇌ dCTP(3-) + DNA | intracellular | 2.7.7.7 | Hipma_0003 or Hipma_0041 or Hipma_0594 or Hipma_1228 or Hipma_1402 or Hipma_1677 | -
2'-Deoxyuridine 5'-triphosphate:oxydized-thioredoxin 2'-oxidoreductase | thioredoxin + CTP(3-) ⇌ thioredoxin disulfide + H2O + dCTP(3-) | intracellular | 1.17.4.2 | Hipma_1143 | -
ATP:dCDP phosphotransferase | H(+) + ATP + dCDP ⇌ dCTP(3-) + ADP | intracellular | 2.7.4.6 | Hipma_1218 or MetaCyc_GHVE_1259_MONOMER | -
dCTP aminohydrolase | H(+) + H2O + dCTP(3-) ⇌ NH4(+) + dUTP(3-) | intracellular | 3.5.4.13, 3.5.4.14 | Hipma_0880 or MetaCyc_GHVE_688_MONOMER or MetaCyc_GHVE_911_MONOMER | -
2'-Deoxyuridine 5'-triphosphate:oxydized-thioredoxin 2'-oxidoreductase | thioredoxin disulfide + H2O + dUTP(3-) ⇌ UTP (3-) + thioredoxin | intracellular | 1.17.4.2 | Hipma_1143 | -
2'-Deoxyuridine 5'-diphosphate:oxidized-thioredoxin 2'-oxidoreductase | thioredoxin + UDP ⇌ thioredoxin disulfide + H2O + dUDP | intracellular | 1.17.4.1 | Hipma_0864 or MetaCyc_GHVE_895_MONOMER | -
ATP:dUDP phosphotransferase | H(+) + ATP + dUDP ⇌ dUTP(3-) + ADP | intracellular | 2.7.4.6 | Hipma_1218 | -
dUTP nucleotidohydrolase | H2O + dUTP(3-) ⇌ H(+) + diphosphate(3-) + dUMP | intracellular | 3.6.1.19, 3.6.1.23 | Hipma_0563 or MetaCyc_GHVE_911_MONOMER | -
5,10-methylenetetrahydrofolate,NADPH:dUMP C-methyltransferase | H(+) + (6R)-5,10-methylenetetrahydrofolate + dUMP + NADPH ⇌ dTMP + NADP(+) + (6S)-5,6,7,8-tetrahydrofolate | intracellular | 2.1.1.148 | Hipma_0811 or MetaCyc_GHVE_838_MONOMER | -
ATP:dTMP phosphotransferase | dTDP + ADP ⇌ dTMP + ATP | intracellular | 2.7.4.12, 2.7.4.9 | Hipma_0040 or MetaCyc_GHVE_40_MONOMER | -
ATP:thymidine 5'-phosphotransferase | H(+) + dTMP + ADP ⇌ ATP + thymidine | intracellular | 2.7.1.21 | - | -
thymidine:phosphate deoxy-alpha-D-ribosyltransferase | thymidine + phosphate ⇌ thymine + 2-deoxy-alpha-D-ribose 1-phosphate(2-) | intracellular | 2.4.2.2, 2.4.2.4 | - | -
deoxyuridine:orthophosphate 2-deoxy-D-ribosyltransferase | 2'-deoxyuridine + phosphate ⇌ uracil + 2-deoxy-alpha-D-ribose 1-phosphate(2-) | intracellular | 2.4.2.1, 2.4.2.2, 2.4.2.23, 2.4.2.4 | Hipma_1116 | -
UMP:diphosphate phospho-alpha-D-ribosyltransferase | uracil + 5-phosphoribosyl diphosphate ⇌ diphosphate(3-) + UMP(2-) | intracellular | 2.4.2.9 | - | -
deoxythymidine triphosphate:DNA deoxynucleotidyltransferase (DNA-directed) | diphosphate(3-) + DNA ⇌ dTTP(3-) + DNA | intracellular | 2.7.7.7 | Hipma_0003 or Hipma_0041 or Hipma_0594 or Hipma_1228 or Hipma_1402 or Hipma_1677 | -
ATP:dTDP phosphotransferase | H(+) + dTDP + ATP ⇌ dTTP(3-) + ADP | intracellular | 2.7.4.6 | Hipma_1218 or MetaCyc_GHVE_1259_MONOMER | -
ATP:uridine 5'-phosphotransferase | H(+) + ADP + UMP(2-) ⇌ uridine + ATP | intracellular | 2.7.1.48 | - | -
Cytidine aminohydrolase | H(+) + H2O + cytidine ⇌ NH4(+) + uridine | intracellular | 3.5.4.5 | - | -
CTP aminohydrolase | H(+) + H2O + CTP(3-) ⇌ UTP (3-) + NH4(+) | intracellular | 3.5.4.13 | Hipma_0880 | -
UTP:ammonia ligase (ADP-forming) | 2 H(+) + CTP(3-) + ADP + phosphate ⇌ UTP (3-) + NH4(+) + ATP | intracellular | 6.3.4.2 | Hipma_1676 | -
Cytosine aminohydrolase | H(+) + H2O + cytosine ⇌ NH4(+) + uracil | intracellular | 3.5.4.1 | - | -
Uridine:phosphate alpha-D-ribosyltransferase | uridine + phosphate ⇌ uracil + alpha-D-ribose 1-phosphate(2-) | intracellular | 2.4.2.2, 2.4.2.3 | - | -
ATP:UDP phosphotransferase | H(+) + UDP + ATP ⇌ UTP (3-) + ADP | intracellular | 2.7.4.6 | Hipma_1218 or MetaCyc_GHVE_1259_MONOMER | -
UTP:L-glutamine amido-ligase (ADP-forming) | 2 H(+) + CTP(3-) + ADP + L-glutamate + phosphate ⇌ UTP (3-) + H2O + ATP + L-glutamine zwitterion | intracellular | 6.3.4.2 | Hipma_1676 or MetaCyc_GHVE_1734_MONOMER | -
hydrogen-carbonate:L-glutamine amido-ligase (ADP-forming, carbamate-phosphorylating) | H2O + 2 ATP + L-glutamine zwitterion + bicarbonate ⇌ 2 H(+) + carbamoyl phosphate(2-) + 2 ADP + L-glutamate + phosphate | intracellular | 6.3.5.5 | Hipma_0982 or Hipma_1183 or MetaCyc_GHVE_1014_MONOMER | -
carbamoyl-phosphate:L-aspartate carbamoyltransferase | H(+) + N-carbamoyl-L-aspartate(2-) + phosphate ⇌ carbamoyl phosphate(2-) + L-aspartate(1-) | intracellular | 2.1.3.2 | Hipma_0501 or MetaCyc_GHVE_520_MONOMER | -
UTP phosphohydrolase | H(+) + H(+) + UDP + phosphate ⇌ UTP (3-) + H2O | intracellular | 3.1.3.31, 3.1.3.8, 3.6.1.15, 3.6.1.28, 3.6.1.3, 3.6.1.39, 3.6.1.5, 3.6.1.6, 3.6.1.9, 3.6.3.44, 3.6.4.1, 3.6.4.12, 3.6.4.13, 3.6.4.2, 3.6.4.8, 3.6.4.9 | - | -
GTP:uridine 5'-phosphotransferase | H(+) + uridine + GTP ⇌ H(+) + GDP(2-) + UMP(2-) | intracellular | 2.7.1.48 | - | -
GTP:cytidine 5'-phosphotransferase | H(+) + cytidine + GTP ⇌ H(+) + GDP(2-) + CMP | intracellular | 2.7.1.-, 2.7.1.48 | - | -
5,10-Methylenetetrahydrofolate:dUMP C-methyltransferase | (6R)-5,10-methylenetetrahydrofolate + dUMP ⇌ dTMP + dihydrofolate(2-) | intracellular | 2.1.1.45 | - | -
NADPH:oxidized-thioredoxin oxidoreductase | H(+) + thioredoxin disulfide + NADPH ⇌ thioredoxin + NADP(+) | intracellular | 1.6.4.5, 1.8.1.9 | Hipma_1037 or MetaCyc_GHVE_1069_MONOMER | -
2'-Deoxycytidine diphosphate:oxidized-thioredoxin 2'-oxidoreductase | thioredoxin + CDP ⇌ thioredoxin disulfide + H2O + dCDP | intracellular | 1.17.4.1 | Hipma_0864 | -
ATP:dCMP phosphotransferase | dCDP + ADP ⇌ dCMP(2-) + ATP | intracellular | 2.7.4.14, 2.7.4.25, 2.7.4.- | Hipma_1043 or MetaCyc_GHVE_1075_MONOMER | -
dCDP nucleotidohydrolase | H2O + dCDP ⇌ H(+) + dCMP(2-) + phosphate | intracellular | 3.6.1.12, 3.6.1.15, 3.6.1.19, 3.6.1.6, 3.6.1.9 | Hipma_1043 | -
ATP:dUMP phosphotransferase | dUDP + ADP ⇌ dUMP + ATP | intracellular | 2.7.4.14, 2.7.4.22, 2.7.4.25, 2.7.4.4, 2.7.4.9, 2.7.4.- | Hipma_0040 | -
(S)-dihydroorotate:fumarate oxidoreductase | orotate + succinate(2-) ⇌ (S)-dihydroorotate + fumarate(2-) | intracellular | 1.3.98.1 | Hipma_1180 or MetaCyc_GHVE_1220_MONOMER | -
(S)-dihydroorotate amidohydrolase | H2O + (S)-dihydroorotate ⇌ H(+) + N-carbamoyl-L-aspartate(2-) | intracellular | 3.5.2.3 | Hipma_0517 or MetaCyc_GHVE_536_MONOMER | -
(S)-dihydroorotate:quinone oxidoreductase | orotate + a quinol ⇌ a quinone + (S)-dihydroorotate | intracellular | 1.3.5.2 | Hipma_1180 | -
(S)-dihydroorotate:NAD+ oxidoreductase | H(+) + NADH(2-) + orotate ⇌ (S)-dihydroorotate + NAD(+) | intracellular | 1.3.1.14, 1.3.3.2, 1.3.99.11 | Hipma_1180 or MetaCyc_GHVE_1220_MONOMER | -
ATP:cytidine 5'-phosphotransferase | H(+) + CMP + ADP ⇌ ATP + cytidine | intracellular | 2.7.1.-, 2.7.1.48, 2.7.1.76 | - | -
ATP:CDP phosphotransferase | H(+) + CDP + ATP ⇌ CTP(3-) + ADP | intracellular | 2.7.4.3, 2.7.4.6 | Hipma_1218 or MetaCyc_GHVE_1259_MONOMER | -
CTP phosphohydrolase | H2O + CTP(3-) ⇌ H(+) + CDP + phosphate | intracellular | 3.1.3.2, 3.1.3.8, 3.1.4.16, 3.1.4.37, 3.6.1.15, 3.6.1.28, 3.6.1.3, 3.6.1.5, 3.6.1.6, 3.6.1.9, 3.6.3.44, 3.6.4.1, 3.6.4.12, 3.6.4.13, 3.6.4.2, 3.6.4.8, 3.6.4.9 | - | -
ATP:CMP phosphotransferase | CDP + ADP ⇌ ATP + CMP | intracellular | 2.7.4.14, 2.7.4.25, 2.7.4.3 | Hipma_1043 or MetaCyc_GHVE_1075_MONOMER | -

Genes: Hipma_0864, MetaCyc_GHVE_895_MONOMER, Hipma_1510, Hipma_1043, MetaCyc_GHVE_1567_MONOMER, MetaCyc_GHVE_1075_MONOMER, Hipma_0811, MetaCyc_GHVE_838_MONOMER, Hipma_0982, Hipma_1183, MetaCyc_GHVE_1014_MONOMER, Hipma_0501, MetaCyc_GHVE_520_MONOMER, Hipma_0517, MetaCyc_GHVE_536_MONOMER, Hipma_1180, MetaCyc_GHVE_1220_MONOMER, Hipma_1444, MetaCyc_GHVE_1499_MONOMER, Hipma_1674, Hipma_0468, Hipma_1349, Hipma_1383, Hipma_1384, Hipma_1218, MetaCyc_GHVE_1259_MONOMER, Hipma_0880, Hipma_1676, MetaCyc_GHVE_1734_MONOMER, Hipma_1037, MetaCyc_GHVE_1069_MONOMER, Hipma_1143, MetaCyc_GHVE_688_MONOMER, MetaCyc_GHVE_911_MONOMER, Hipma_0003, Hipma_0041, Hipma_0594, Hipma_1228, Hipma_1402, Hipma_1677, Hipma_0040, Hipma_1116, MetaCyc_GHVE_40_MONOMER, Hipma_1443, MetaCyc_GHVE_1498_MONOMER, Hipma_0563

Subsystem: Pyrimidine metabolism